AGORA2 Bacillus cereus F65185: Phenylpropanoid biosynthesis
Organism: Bacillus cereus F65185
4 reactions and 2 genes.

- Coniferaldehyde + H2O + NADP+ <=> Ferulate + 2 H+ + NADPH in the cytosol. Coniferyl aldehyde:NADP oxidoreductase, encoded by BCERE0025_RS21225 or WP_000547867.1.
- Coniferaldehyde + H2O + NAD+ <=> Ferulate + 2 H+ + NADH in the cytosol. Coniferyl aldehyde:NAD oxidoreductase, encoded by WP_000547867.1 or BCERE0025_RS21225.
- H2O + NADP+ + Sinapaldehyde <=> 2 H+ + NADPH + Sinapate in the cytosol. sinapoyl aldehyde:NADP oxidoreductase, encoded by WP_000547867.1 or BCERE0025_RS21225.
- H2O + NAD+ + Sinapaldehyde <=> 2 H+ + NADH + Sinapate in the cytosol. sinapoyl aldehyde:NAD oxidoreductase, encoded by BCERE0025_RS21225 or WP_000547867.1.

Genes: BCERE0025_RS21225, WP_000547867.1